Automatically generated model for Zebrafish-Brain-het - Zebrafish-Brain-het (SimonLammmm/ad-pd-retinoid): Valine, leucine, and isoleucine metabolism
Organism: an organism or community that the file does not name
20 reactions.
The model file names no subsystems; reactions are grouped by the subsystem or pathway that their identifiers have in BiGG, VMH, KEGG or MetaCyc, so a group may be only a fragment of its pathway.

- ATP + Propanoyl-CoA + Bicarbonate → ADP + Phosphate + (S)-Methylmalonyl-CoA in the mitochondrial matrix. Propanoyl-CoA:carbon-dioxide ligase (ADP-forming) [mitochondria] (EC 6.4.1.3), no gene assigned.
- (R)-Methylmalonyl-CoA ⇌ (S)-Methylmalonyl-CoA in the mitochondrial matrix. Methylmalonyl-CoA epimerase [mitochondria] (EC 5.1.99.1), no gene assigned.
- FAD + Isobutyryl-CoA → FADH2 + 2-Methylprop-2-enoyl-CoA in the mitochondrial matrix. 2-methylpropanoyl-CoA:(acceptor) 2,3-oxidoreductase [mitochondria] (EC 1.3.99.3, 1.3.8.1), no gene assigned.
- H2O + 2-Methylprop-2-enoyl-CoA → (S)-3-Hydroxyisobutyryl-CoA in the mitochondrial matrix. (S)-3-Hydroxyisobutyryl-CoA hydro-lyase [mitochondria] (EC 4.2.1.17), no gene assigned.
- H2O + (S)-3-Hydroxyisobutyryl-CoA → CoA + (S)-3-Hydroxyisobutyrate in the mitochondrial matrix. (S)-3-Hydroxyisobutyryl-CoA hydrolase [mitochondria] (EC 3.1.2.4), no gene assigned.
- NAD+ + CoA + (S)-Methylmalonate semialdehyde → NADH + H+ + (R)-Methylmalonyl-CoA in the mitochondrial matrix. 3-Oxopropanoate:NAD+ oxidoreductase (decarboxylating, CoA-acetylating) [mitochondria] (EC 1.2.1.18), no gene assigned.
- (R)-Methylmalonyl-CoA ⇌ Succinyl-CoA in the mitochondrial matrix. (R)-Methylmalonyl-CoA CoA-carbonylmutase [mitochondria] (EC 5.4.99.2), no gene assigned.
- Succinyl-CoA + Acetoacetate ⇌ Succinate + Acetoacetyl-CoA in the mitochondrial matrix. succinyl-CoA:acetoacetate CoA-transferase [mitochondria] (EC 2.8.3.5), no gene assigned.
- FAD + Isovaleryl-CoA → FADH2 + 3-Methylbut-2-enoyl-CoA in the mitochondrial matrix. 3-Methylbutanoyl-CoA:(acceptor) 2,3-oxidoreductase [mitochondria] (EC 1.3.99.10, 1.3.99.3), no gene assigned.
- ATP + Bicarbonate + 3-Methylbut-2-enoyl-CoA → ADP + Phosphate + 3-Methylglutaconyl-CoA in the mitochondrial matrix. 3-Methylcrotonoyl-CoA:carbon-dioxide ligase (ADP-forming) [mitochondrial inner membrane] (EC 6.4.1.4), no gene assigned.
- L-Threonine → Ammonia + 2-Oxobutanoate in the cytoplasm. isopentenyl-diphosphate D-isomerase [cytosol] (EC 4.3.1.19), no gene assigned.
- NAD+ + CoA + (S)-3-Methyl-2-oxopentanoate → NADH + CO2 + 2-Methylbutanoyl-CoA in the mitochondrial matrix. 2-oxoisovalerate dehydrogenase (acylating; 3-methyl-2-oxopentanoate), mitochondrial (EC 1.2.1, 1.2.1.25), no gene assigned.
- FAD + 2-Methylbutanoyl-CoA → FADH2 + Trans-2-Methylbut-2-enoyl-CoA in the mitochondrial matrix. (S)-2-methylbutanoyl-CoA:acceptor 2,3-oxidoreductase [mitochondria] (EC 1.3.99.3, 1.3.8.1), no gene assigned.
- H2O + Trans-2-Methylbut-2-enoyl-CoA → (S)-3-Hydroxy-2-methylbutyryl-CoA in the mitochondrial matrix. (2S,3S)-3-Hydroxy-2-methylbutanoyl-CoA hydro-liase [mitochondria] (EC 4.2.1.17), no gene assigned.
- NAD+ + (S)-3-Hydroxy-2-methylbutyryl-CoA ⇌ NADH + H+ + 2-Methyl-3-acetoacetyl-CoA in the mitochondrial matrix. (2S,3S)-3-hydroxy-2-methylbutanoyl-CoA:NAD+ oxidoreductase [mitochondria] (EC 1.1.1.35, 1.1.1.178), no gene assigned.
- 2-Oxoglutarate + L-Leucine ⇌ L-Glutamate + 4-Methyl-2-oxopentanoate in the cytoplasm. L-Leucine:2-oxoglutarate aminotransferase [cytosol] (EC 2.6.1.42), no gene assigned.
- 2-Oxoglutarate + L-Valine ⇌ L-Glutamate + 3-Methyl-2-oxobutanoate in the cytoplasm. L-Valine:2-oxoglutarate aminotransferase [cytosol] (EC 2.6.1.42), no gene assigned.
- L-Glutamate + (S)-3-Methyl-2-oxopentanoate ⇌ 2-Oxoglutarate + L-Isoleucine in the cytoplasm. L-Isoleucine:2-oxoglutarate aminotransferase [cytosol] (EC 2.6.1.42), no gene assigned.
- 2-Oxoglutarate + L-Leucine ⇌ L-Glutamate + 4-Methyl-2-oxopentanoate in the mitochondrial matrix. L-Leucine:2-oxoglutarate aminotransferase [mitochondria] (EC 2.6.1.42), no gene assigned.
- L-Glutamate + (S)-3-Methyl-2-oxopentanoate ⇌ 2-Oxoglutarate + L-Isoleucine in the mitochondrial matrix. L-Isoleucine:2-oxoglutarate aminotransferase [mitochondria] (EC 2.6.1.42), no gene assigned.